A KEGG organism pathway
Organism: Solea senegalensis (Senegalese sole) (Eukaryotes > Animals > Fishes > other Teleostei)
The steps and any description are KEGG's general ones. This genome's genes are matched to them by orthology.

[Reactions]
  Sulfate => Adenylyl sulfate. ATP + Sulfate <=> Diphosphate + Adenylyl sulfate (R00529, EC 2.7.7.4). Catalysed by 3'-phosphoadenosine 5'-phosphosulfate synthase: papss1 (122771213), 122782259.
  Adenylyl sulfate => 3'-Phosphoadenylyl sulfate. ATP + Adenylyl sulfate <=> ADP + 3'-Phosphoadenylyl sulfate (R00509, EC 2.7.1.25). Catalysed by 3'-phosphoadenosine 5'-phosphosulfate synthase: papss1, 122782259.

This pathway is Sulfur cycle - Solea senegalensis (Senegalese sole).
KEGG pathway ssen01320
Class: Pathway map
